One subsystem of Lactobacillus plantarum UCMA 3037 (Tjmoutinho/Lactobacillus), a genome-scale metabolic model of Lactiplantibacillus plantarum UCMA 3037: 18 reactions and 5 genes.
The model file names no subsystems; reactions are grouped by the subsystem or pathway that their identifiers have in BiGG, VMH, KEGG or MetaCyc, so a group may be only a fragment of its pathway.

1. Dodecanoyl-[acyl-carrier protein]:malonyl-CoA C-acyltransferase(decarboxylating, oxoacyl- and enoyl-reducing), EC 1.3.1.9, 2.3.1.86
   NADH + 2 H+ + (2E)-Dodecenoyl-[acp] => NAD + Dodecanoyl-ACP  (cytosol)
   Genes: 1284223_._3_._peg_._480

2. dodecanoyl-[acyl-carrier-protein]:malonyl-[acyl-carrier-protein] C-acyltransferase (decarboxylating), EC 2.3.1.179, 2.3.1.180, 2.3.1.41
   Dodecanoyl-ACP + Malonyl-acyl-carrierprotein- => CO2 + 3-oxotetradecanoyl-acp + ACP  (cytosol)
   Genes: (1284223_._3_._peg_._258 or 1284223_._3_._peg_._490) and 1284223_._3_._peg_._486

3. [Acyl-carrier-protein] acetyltransferase
   CoA + H+ + hexadecanoyl-acp <=> Palmitoyl-CoA + ACP  (cytosol)
   Genes: 1284223_._3_._peg_._488

4. Malonyl-CoA:[acyl-carrier-protein] S-malonyltransferase, EC 2.3.1.39, 2.3.1.85, 2.3.1.86
   H+ + Malonyl-CoA + ACP <=> CoA + Malonyl-acyl-carrierprotein-  (cytosol)
   Genes: 1284223_._3_._peg_._488

5. butyryl-[acyl-carrier protein]:malonyl-[acyl-carrier-protein] C-acyltransferase (decarboxylating), EC 2.3.1.179, 2.3.1.180, 2.3.1.41
   Butyryl-ACP + Malonyl-acyl-carrierprotein- => CO2 + 3-Oxohexanoyl-[acp] + ACP  (cytosol)
   Genes: (1284223_._3_._peg_._258 or 1284223_._3_._peg_._490) and 1284223_._3_._peg_._486

6. acetyl-CoA:[acyl-carrier-protein] S-acetyltransferase, EC 2.3.1.179, 2.3.1.180, 2.3.1.38
   Acetyl-CoA + ACP <=> CoA + Acetyl-ACP  (cytosol)
   Genes: (1284223_._3_._peg_._258 or 1284223_._3_._peg_._490) and 1284223_._3_._peg_._486

7. Acyl-[acyl-carrier-protein]:malonyl-[acyl-carrier-protein] C-acyltransferase (decarboxylating), EC 2.3.1.179, 2.3.1.180, 2.3.1.41
   Malonyl-acyl-carrierprotein- + Acetyl-ACP => CO2 + Acetoacetyl-ACP + ACP  (cytosol)
   Genes: (1284223_._3_._peg_._258 or 1284223_._3_._peg_._490) and 1284223_._3_._peg_._486

8. hexanoyl-[acyl-carrier protein]:malonyl-[acyl-carrier-protein] C-acyltransferase (decarboxylating), EC 2.3.1.179, 2.3.1.180, 2.3.1.41
   H+ + Hexanoyl-ACP + Malonyl-acyl-carrierprotein- => CO2 + 3-oxooctanoyl-acp + ACP  (cytosol)
   Genes: (1284223_._3_._peg_._258 or 1284223_._3_._peg_._490) and 1284223_._3_._peg_._486

9. Decanoyl-[acyl-carrier protein]:malonyl-[acyl-carrier-protein] C-acyltransferase (decarboxylating), EC 2.3.1.179, 2.3.1.180, 2.3.1.41
   Decanoyl-ACP + Malonyl-acyl-carrierprotein- => CO2 + 3-oxododecanoyl-acp + ACP  (cytosol)
   Genes: (1284223_._3_._peg_._258 or 1284223_._3_._peg_._490) and 1284223_._3_._peg_._486

10. Tetradecanoyl-[acyl-carrier protein]:malonyl-[acyl-carrier-protein] C-acyltransferase (decarboxylating), EC 2.3.1.179, 2.3.1.180, 2.3.1.41
   Myristoyl-ACP + Malonyl-acyl-carrierprotein- => CO2 + 3-oxohexadecanoyl-acp + ACP  (cytosol)
   Genes: (1284223_._3_._peg_._258 or 1284223_._3_._peg_._490) and 1284223_._3_._peg_._486

11. Octanoyl-[acyl-carrier protein]:malonyl-[acyl-carrier-protein] C-acyltransferase (decarboxylating), EC 2.3.1.179, 2.3.1.180, 2.3.1.41
   Octanoyl-ACP + Malonyl-acyl-carrierprotein- => CO2 + 3-oxodecanoyl-acp + ACP  (cytosol)
   Genes: (1284223_._3_._peg_._258 or 1284223_._3_._peg_._490) and 1284223_._3_._peg_._486

12. Decanoyl-[acyl-carrier protein]:malonyl-CoA C-acyltransferase(decarboxylating, oxoacyl- and enoyl-reducing), EC 1.3.1.9, 2.3.1.86
   NADH + 2 H+ + (2E)-Decenoyl-[acp] => NAD + Decanoyl-ACP  (cytosol)
   Genes: 1284223_._3_._peg_._480

13. Butyryl-[acyl-carrier protein]:malonyl-CoA C-acyltransferase(decarboxylating, oxoacyl- and enoyl-reducing), EC 1.3.1.9, 2.3.1.86
   NADH + 2 H+ + But-2-enoyl-[acyl-carrier protein] => NAD + Butyryl-ACP  (cytosol)
   Genes: 1284223_._3_._peg_._480

14. rxn07579, EC 1.3.1.-, 1.3.1.9
   NADH + H+ + (2E)-Octadecenoyl-[acp] <=> NAD + Stearoyl-[acyl-carrier protein]  (cytosol)
   Genes: 1284223_._3_._peg_._480

15. Octanoyl-[acyl-carrier protein]:malonyl-CoA C-acyltransferase(decarboxylating, oxoacyl- and enoyl-reducing), EC 1.3.1.9, 2.3.1.86
   NADH + H+ + (2E)-Octenoyl-[acp] => NAD + Octanoyl-ACP  (cytosol)
   Genes: 1284223_._3_._peg_._480

16. Hexadecanoyl-[acyl-carrier protein]:malonyl-CoA C-acyltransferase(decarboxylating, oxoacyl- and enoyl-reducing), EC 1.3.1.9, 2.3.1.86
   NADH + H+ + (2E)-Hexadecenoyl-[acp] => NAD + hexadecanoyl-acp  (cytosol)
   Genes: 1284223_._3_._peg_._480

17. Tetradecanoyl-[acyl-carrier protein]:malonyl-CoA C-acyltransferase(decarboxylating, oxoacyl- and enoyl-reducing), EC 1.3.1.9, 2.3.1.86
   NADH + 2 H+ + (2E)-Tetradecenoyl-[acp] => NAD + Myristoyl-ACP  (cytosol)
   Genes: 1284223_._3_._peg_._480

18. Hexanoyl-[acyl-carrier protein]:malonyl-CoA C-acyltransferase(decarboxylating, oxoacyl- and enoyl-reducing), EC 1.3.1.9, 2.3.1.86
   NADH + H+ + (2E)-Hexenoyl-[acp] => NAD + Hexanoyl-ACP  (cytosol)
   Genes: 1284223_._3_._peg_._480

Genes: 1284223_._3_._peg_._258, 1284223_._3_._peg_._490, 1284223_._3_._peg_._486, 1284223_._3_._peg_._480, 1284223_._3_._peg_._488

Subsystem: Fatty acid biosynthesis